Pyrimidine catabolism in Bilophila sp 4 1 30
Subsystem of AGORA2 Bilophila sp 4 1 30, a genome-scale metabolic model of Bilophila sp 4 1 30, version 2.01. It holds 8 reactions and 3 genes.

1. Dihydropyrimidinase (5, 6-Dihydrouracil), EC 3.5.2.2
   5,6-dihydrouracil + H2O => N-carbamoyl-beta-alaninate + H+  (cytosol)
   Genes: HMPREF0178_RS05975
   Rhea 16124; KEGG R02269; MetaNetX MNXR97432

2. Dihydropyrimidinase (Dihydrothymine), EC 3.5.2.2
   5,6-dihydrothymine + H2O => 3-Ureidoisobutyrate + H+  (cytosol)
   Genes: HMPREF0178_RS05975
   MetaNetX MNXR97433

3. DUTP Diphosphatase, EC 3.6.1.-, 3.6.1.23, 3.6.1.9
   dUTP + H2O => dUMP + H+ + Diphosphate  (cytosol)
   Genes: HMPREF0178_RS11605
   Rhea 10251; KEGG R02100; MetaNetX MNXR97822

4. 5-Nucleotidase (dUMP), EC 3.1.3.5, 3.1.3.89
   dUMP + H2O => Deoxyuridine + phosphate  (cytosol)
   Genes: HMPREF0178_RS09515
   Rhea 29358; KEGG R02102; MetaNetX MNXR102028

5. 5-Nucleotidase (UMP), EC 3.1.3.5
   H2O + UMP => phosphate + Uridine  (cytosol)
   Genes: HMPREF0178_RS09515
   Rhea 29362; KEGG R00963; MetaNetX MNXR102032

6. 5-Nucleotidase (dCMP), EC 3.1.3.5, 3.1.3.89
   dCMP + H2O => Deoxycytidine + phosphate  (cytosol)
   Genes: HMPREF0178_RS09515
   Rhea 29366; KEGG R01664; MetaNetX MNXR102033

7. 5-Nucleotidase (CMP), EC 3.1.3.5, 3.1.3.91
   CMP + H2O => Cytidine + phosphate  (cytosol)
   Genes: HMPREF0178_RS09515
   Rhea 29370; KEGG R00511; MetaNetX MNXR102034

8. 5-Nucleotidase (dTMP), EC 3.1.3.35, 3.1.3.5, 3.1.3.89
   dTMP + H2O => phosphate + Thymidine  (cytosol)
   Genes: HMPREF0178_RS09515
   Rhea 11083; KEGG R01569; MetaNetX MNXR102035